Membrane Lipid Metabolism in an organism or community that the file does not name
Subsystem of SRR9275130.asm1 (Gibbons-Lab/2021_microbiome_course_data), a genome-scale metabolic model of an organism or community that the file does not name. It holds 24 reactions and 11 genes.
The model file names no subsystems; reactions are grouped by the subsystem or pathway that their identifiers have in BiGG, VMH, KEGG or MetaCyc, so a group may be only a fragment of its pathway.

1. Acetyl-CoA carboxylase (ACCOAC), EC 6.4.1.2
   Acetyl-CoA + ATP + Bicarbonate → ADP + H+ + Malonyl CoA + Phosphate  (cytosol)
   Genes: k141_102_29 or k141_102_30 or k141_102_31 or k141_324_11 or (k141_102_29 and k141_102_30) or (k141_102_30 and k141_324_11) or (k141_102_31 and k141_319_8) or (k141_102_31 and k141_324_11) or (k141_102_29 and k141_102_31 and k141_319_8)
   Rhea 11308, 11309; KEGG R00742; MetaNetX MNXR95219

2. Malonyl-CoA-ACP transacylase (MCOATA), EC 2.3.1.-, 2.3.1.0, 2.3.1.39, 2.3.1.85, 2.3.1.86
   Acyl carrier protein + Malonyl CoA ⇌ Coenzyme A + Malonyl-[acyl-carrier protein]  (cytosol)
   Genes: k141_228_174 or (k141_228_174 and k141_34_83)
   KEGG R01626; MetaNetX MNXR101421

3. Acyl-CoA dehydrogenase (hexanoyl-CoA) (ACOAD2f), EC 1.3.99.3
   Flavin adenine dinucleotide oxidized + Hexanoyl-CoA (n-C6:0CoA) ⇌ Flavin adenine dinucleotide reduced + Trans-Hex-2-enoyl-CoA  (cytosol)
   Genes: k141_308_22
   MetaNetX MNXR95303

4. 3-hydroxyacyl-CoA dehydratase (3-hydroxyhexanoyl-CoA) (ECOAH2), EC 4.2.1.17, 4.2.1.74
   (S)-3-Hydroxyhexanoyl-CoA ⇌ H2O + Trans-Hex-2-enoyl-CoA  (cytosol)
   Genes: k141_194_35
   Rhea 30547, 30548; KEGG R04749; MetaNetX MNXR97886

5. Acyl-CoA dehydrogenase (octanoyl-CoA) (ACOAD3f), EC 1.3.3.6, 1.3.8.7, 1.3.8.8, 1.3.99.-, 1.3.99.3
   Flavin adenine dinucleotide oxidized + Octanoyl-CoA (n-C8:0CoA) ⇌ Flavin adenine dinucleotide reduced + Trans-Oct-2-enoyl-CoA  (cytosol)
   Genes: k141_308_22
   Rhea 30943, 30944; KEGG R03777; MetaNetX MNXR95304

6. 3-hydroxyacyl-CoA dehydratase (3-hydroxyoctanoyl-CoA) (ECOAH3), EC 4.2.1.17, 4.2.1.74
   (S)-3-Hydroxyoctanoyl-CoA ⇌ H2O + Trans-Oct-2-enoyl-CoA  (cytosol)
   Genes: k141_194_35
   Rhea 31199, 31200; KEGG R04746; MetaNetX MNXR97888

7. Acyl-CoA dehydrogenase (decanoyl-CoA) (ACOAD4f), EC 1.3.99.3
   Decanoyl-CoA (n-C10:0CoA) + Flavin adenine dinucleotide oxidized ⇌ Trans-Dec-2-enoyl-CoA + Flavin adenine dinucleotide reduced  (cytosol)
   Genes: k141_308_22
   MetaNetX MNXR95298

8. 3-hydroxyacyl-CoA dehydratase (3-hydroxydecanoyl-CoA) (ECOAH4), EC 4.2.1.17, 4.2.1.74
   (S)-3-Hydroxydecanoyl-CoA ⇌ Trans-Dec-2-enoyl-CoA + H2O  (cytosol)
   Genes: k141_194_35
   Rhea 31191, 31192; KEGG R04744; MetaNetX MNXR97889

9. Acyl-CoA dehydrogenase (dodecanoyl-CoA) (ACOAD5f), EC 1.3.3.6, 1.3.8.7, 1.3.8.8, 1.3.99.-, 1.3.99.3
   Dodecanoyl-CoA (n-C12:0CoA) + Flavin adenine dinucleotide oxidized ⇌ Trans-Dodec-2-enoyl-CoA + Flavin adenine dinucleotide reduced  (cytosol)
   Genes: k141_308_22
   Rhea 31039, 31040; KEGG R03857; MetaNetX MNXR95299

10. 3-hydroxyacyl-CoA dehydratase (3-hydroxydodecanoyl-CoA) (ECOAH5), EC 4.2.1.17, 4.2.1.74
   (S)-3-Hydroxydodecanoyl-CoA ⇌ Trans-Dodec-2-enoyl-CoA + H2O  (cytosol)
   Genes: k141_194_35
   Rhea 31075, 31076; KEGG R04170; MetaNetX MNXR97890

11. Acyl-CoA dehydrogenase (tetradecanoyl-CoA) (ACOAD6f), EC 1.3.3.6, 1.3.8.7, 1.3.8.8, 1.3.8.9, 1.3.99.-, 1.3.99.3
   Flavin adenine dinucleotide oxidized + Tetradecanoyl-CoA (n-C14:0CoA) ⇌ Flavin adenine dinucleotide reduced + Trans-Tetradec-2-enoyl-CoA  (cytosol)
   Genes: k141_308_22
   Rhea 28358, 28359; KEGG R03990; MetaNetX MNXR95300

12. 3-cis-2-trans-enoyl-CoA isomerase (CTECOAI6), EC 5.3.3.8
   Tetradecenoyl-CoA (n-C14:1CoA) ⇌ Trans-Tetradec-2-enoyl-CoA  (cytosol)
   Genes: k141_194_35
   MetaNetX MNXR96940

13. 3-hydroxyacyl-CoA dehydratase (3-hydroxytetradecanoyl-CoA) (ECOAH6), EC 4.2.1.17, 4.2.1.74
   (S)-3-Hydroxytetradecanoyl-CoA ⇌ H2O + Trans-Tetradec-2-enoyl-CoA  (cytosol)
   Genes: k141_194_35
   Rhea 31171, 31172; KEGG R04740; MetaNetX MNXR97891

14. Acyl-CoA dehydrogenase (hexadecanoyl-CoA) (ACOAD7f), EC 1.3.3.6, 1.3.8.7, 1.3.8.8, 1.3.8.9, 1.3.99.-, 1.3.99.3
   Flavin adenine dinucleotide oxidized + Palmitoyl-CoA (n-C16:0CoA) ⇌ Flavin adenine dinucleotide reduced + Trans-Hexadec-2-enoyl-CoA  (cytosol)
   Genes: k141_308_22
   Rhea 30747, 30748; KEGG R01279; MetaNetX MNXR95301

15. 3-cis-2-trans-enoyl-CoA isomerase (CTECOAI7), EC 5.3.3.8
   Hexadecenoyl-CoA (n-C16:1CoA) ⇌ Trans-Hexadec-2-enoyl-CoA  (cytosol)
   Genes: k141_194_35
   MetaNetX MNXR96941

16. 3-hydroxyacyl-CoA dehydratase (3-hydroxyhexadecanoyl-CoA) (ECOAH7), EC 4.2.1.17, 4.2.1.74
   (S)-3-Hydroxyhexadecanoyl-CoA ⇌ H2O + Trans-Hexadec-2-enoyl-CoA  (cytosol)
   Genes: k141_194_35
   Rhea 31163, 31164; KEGG R04738; MetaNetX MNXR97892

17. Acyl-CoA dehydrogenase (octadecanoyl-CoA) (ACOAD8f)
   Flavin adenine dinucleotide oxidized + Stearoyl-CoA (n-C18:0CoA) ⇌ Flavin adenine dinucleotide reduced + Trans-Octadec-2-enoyl-CoA  (cytosol)
   Genes: k141_308_22
   Rhea 40843, 40844; MetaNetX MNXR95317

18. 3-cis-2-trans-enoyl-CoA isomerase (CTECOAI8), EC 5.3.3.8
   Octadecenoyl-CoA (n-C18:1CoA) ⇌ Trans-Octadec-2-enoyl-CoA  (cytosol)
   Genes: k141_194_35
   MetaNetX MNXR96942

19. 3-hydroxyacyl-CoA dehydratase (3-hydroxyoctadecanoyl-CoA) (ECOAH8), EC 4.2.1.134, 4.2.1.17
   (S)-3-Hydroxyoctadecanoyl-CoA ⇌ H2O + Trans-Octadec-2-enoyl-CoA  (cytosol)
   Genes: k141_194_35
   MetaNetX MNXR97893

20. 3-hydroxyacyl-CoA dehydratase (3-hydroxybutanoyl-CoA) (ECOAH1), EC 4.2.1.150, 4.2.1.17, 4.2.1.55
   (S)-3-Hydroxybutanoyl-CoA ⇌ Crotonoyl-CoA + H2O  (cytosol)
   Genes: k141_194_35
   Rhea 26558, 26559; KEGG R03026; MetaNetX MNXR97883

21. Acyl-CoA dehydrogenase (butanoyl-CoA) (ACOAD1fr)
   Crotonoyl-CoA + Flavin adenine dinucleotide reduced → Butanoyl-CoA + Flavin adenine dinucleotide oxidized  (cytosol)
   Genes: k141_308_22 or k141_308_24 or k141_308_25

22. Acetyl-CoA C-acyltransferase (butanoyl-CoA) (r) (ACACT2r), EC 2.3.1.16, 2.3.1.9
   Acetyl-CoA + Butanoyl-CoA ⇌ 3-Oxohexanoyl-CoA + Coenzyme A  (cytosol)
   Rhea 31111, 31112; KEGG R01177; MetaNetX MNXR95196

23. Acyl-CoA dehydrogenase (butanoyl-CoA) (ACOAD1f), EC 1.3.3.6, 1.3.8.1, 1.3.8.7, 1.3.99.-, 1.3.99.3
   Butanoyl-CoA + Flavin adenine dinucleotide oxidized → Crotonoyl-CoA + Flavin adenine dinucleotide reduced  (cytosol)
   Genes: k141_308_22
   Rhea 24004, 24005; KEGG R01175; MetaNetX MNXR95302

24. 3-hydroxyacyl-CoA dehydratase (3-hydroxypentanoyl-CoA) (VECOAH)
   3-Hydroxypentoyl-CoA ⇌ H2O + Pent-2-enoyl-CoA  (cytosol)
   Genes: k141_194_35
   MetaNetX MNXR105198